Path2Models BMID000000141596: Pyrimidine metabolism
Organism: Conexibacter woesei (strain DSM 14684 / JCM 11494 / NBRC 100937 / ID131577)
61 reactions and 76 genes.
The model assigns no subsystems; reactions are grouped by the KEGG pathway of their KEGG reaction, so a group may be only a fragment of its pathway. Arrows are two-way because the pipeline did not curate directions.

1. ATP:UMP phosphotransferase (MNXR56029_i), EC 2.7.4.14, 2.7.4.22, 2.7.4.25, 2.7.4.4
   UDP + ADP ⇌ ATP + UMP(2-)  (intracellular)
   Genes: Cwoe_3515 or Cwoe_3735 or MetaCyc_GH82_3762_MONOMER or MetaCyc_GH82_3536_MONOMER

2. UMP:diphosphate phospho-alpha-D-ribosyltransferase (MNXR56037_i), EC 2.4.2.9
   uracil + 5-phosphoribosyl diphosphate ⇌ diphosphate(3-) + UMP(2-)  (intracellular)
   Genes: Cwoe_3199 or MetaCyc_GH82_3220_MONOMER

3. Orotidine-5'-phosphate:diphosphate phospho-alpha-D-ribosyl-transferase (MNXR55810_i), EC 2.4.2.10
   orotate + 5-phosphoribosyl diphosphate ⇌ diphosphate(3-) + orotidine 5'-phosphate(3-)  (intracellular)
   Genes: Cwoe_5893 or MetaCyc_GH82_5942_MONOMER

4. orotidine-5'-phosphate carboxy-lyase (UMP-forming) (MNXR3967_i), EC 4.1.1.23
   H(+) + orotidine 5'-phosphate(3-) ⇌ CO(2) + UMP(2-)  (intracellular)
   Genes: Cwoe_0953 or MetaCyc_GH82_959_MONOMER

5. N-Carbamoyl-beta-alanine amidohydrolase (MNXR5290_i), EC 3.5.1.6
   2 H(+) + H2O + N-carbamoyl-beta-alaninate ⇌ CO(2) + beta-alanine zwitterion + NH4(+)  (intracellular)

6. CTP aminohydrolase (MNXR1476_i), EC 3.5.4.13
   H(+) + H2O + CTP(3-) ⇌ UTP (3-) + NH4(+)  (intracellular)
   Genes: Cwoe_1090

7. UTP:ammonia ligase (ADP-forming) (MNXR1317_i), EC 6.3.4.2
   2 H(+) + CTP(3-) + ADP + phosphate ⇌ UTP (3-) + NH4(+) + ATP  (intracellular)
   Genes: Cwoe_3086

8. Cytosine aminohydrolase (MNXR1306_i), EC 3.5.4.1
   H(+) + H2O + cytosine ⇌ NH4(+) + uracil  (intracellular)
   Genes: Cwoe_5700 or Cwoe_5704 or MetaCyc_GH82_5748_MONOMER or MetaCyc_GH82_5752_MONOMER

9. dCTP aminohydrolase (MNXR1475_i), EC 3.5.4.13, 3.5.4.14
   H(+) + H2O + dCTP(3-) ⇌ NH4(+) + dUTP(3-)  (intracellular)
   Genes: Cwoe_1090 or MetaCyc_GH82_1097_MONOMER

10. dUTP nucleotidohydrolase (MNXR1816_i), EC 3.6.1.19, 3.6.1.23
   H2O + dUTP(3-) ⇌ H(+) + diphosphate(3-) + dUMP  (intracellular)
   Genes: Cwoe_3260 or Cwoe_1867 or Cwoe_5239 or MetaCyc_GH82_3281_MONOMER

11. ATP:dUMP phosphotransferase (MNXR56041_i), EC 2.7.4.14, 2.7.4.22, 2.7.4.25, 2.7.4.4, 2.7.4.9, 2.7.4.-
   dUDP + ADP ⇌ dUMP + ATP  (intracellular)
   Genes: Cwoe_2993

12. 5,10-methylenetetrahydrofolate,NADPH:dUMP C-methyltransferase (MNXR16754_i), EC 2.1.1.148
   H(+) + (6R)-5,10-methylenetetrahydrofolate + dUMP + NADPH ⇌ dTMP + NADP(+) + (6S)-5,6,7,8-tetrahydrofolate  (intracellular)
   Genes: MetaCyc_GH82_1151_MONOMER

13. ATP:dTMP phosphotransferase (MNXR55303_i), EC 2.7.4.12, 2.7.4.9
   dTDP + ADP ⇌ dTMP + ATP  (intracellular)
   Genes: Cwoe_2993 or MetaCyc_GH82_3010_MONOMER

14. Thymidylate 5'-phosphohydrolase (MNXR3878_i), EC 3.1.3.35, 3.1.3.5
   H2O + dTMP ⇌ thymidine + phosphate  (intracellular)
   Genes: Cwoe_1369

15. ATP:thymidine 5'-phosphotransferase (MNXR5091_i), EC 2.7.1.21
   H(+) + dTMP + ADP ⇌ ATP + thymidine  (intracellular)

16. thymidine:phosphate deoxy-alpha-D-ribosyltransferase (MNXR5093_i), EC 2.4.2.2, 2.4.2.4
   thymidine + phosphate ⇌ thymine + 2-deoxy-alpha-D-ribose 1-phosphate(2-)  (intracellular)

17. deoxyuridine:orthophosphate 2-deoxy-D-ribosyltransferase (MNXR1813_i), EC 2.4.2.1, 2.4.2.2, 2.4.2.23, 2.4.2.4
   2'-deoxyuridine + phosphate ⇌ uracil + 2-deoxy-alpha-D-ribose 1-phosphate(2-)  (intracellular)
   Genes: Cwoe_1668

18. Uridine:phosphate alpha-D-ribosyltransferase (MNXR4548_i), EC 2.4.2.2, 2.4.2.3
   uridine + phosphate ⇌ uracil + alpha-D-ribose 1-phosphate(2-)  (intracellular)

19. 5,6-Dihydrouracil:NADP+ oxidoreductase (MNXR1810_i), EC 1.3.1.1, 1.3.1.2
   H(+) + uracil + NADPH ⇌ NADP(+) + 5,6-dihydrouracil  (intracellular)

20. 5,6-Dihydrouracil amidohydrolase (MNXR1580_i), EC 3.5.2.2
   H2O + 5,6-dihydrouracil ⇌ H(+) + N-carbamoyl-beta-alaninate  (intracellular)
   Genes: Cwoe_4344 or MetaCyc_GH82_452_MONOMER or MetaCyc_GH82_2156_MONOMER or MetaCyc_GH82_4144_MONOMER or MetaCyc_GH82_4150_MONOMER

21. NADPH:oxidized-thioredoxin oxidoreductase (MNXR5117_i), EC 1.6.4.5, 1.8.1.9
   H(+) + thioredoxin disulfide + NADPH ⇌ thioredoxin + NADP(+)  (intracellular)
   Genes: Cwoe_0653 or Cwoe_1190 or Cwoe_1914 or Cwoe_1925 or MetaCyc_GH82_1200_MONOMER or MetaCyc_GH82_1927_MONOMER

22. 5,6-Dihydrothymine:NADP+ oxidoreductase (MNXR1811_i), EC 1.3.1.2
   H(+) + thymine + NADPH ⇌ NADP(+) + 5,6-dihydrothymine  (intracellular)

23. 5,6-Dihydrothymine amidohydrolase (MNXR55230_i), EC 3.5.2.2
   H2O + 5,6-dihydrothymine ⇌ H(+) + 3-ureido-isobutyrate  (intracellular)
   Genes: Cwoe_4344 or MetaCyc_GH82_452_MONOMER or MetaCyc_GH82_2156_MONOMER or MetaCyc_GH82_4144_MONOMER or MetaCyc_GH82_4150_MONOMER

24. 2'-Deoxyuridine 5'-diphosphate:oxidized-thioredoxin 2'-oxidoreductase (MNXR55892_i), EC 1.17.4.1
   thioredoxin + UDP ⇌ thioredoxin disulfide + H2O + dUDP  (intracellular)
   Genes: Cwoe_1715 or Cwoe_1716 or Cwoe_5222 or Cwoe_5426 or MetaCyc_GH82_5262_MONOMER or MetaCyc_GH82_1727_MONOMER or MetaCyc_GH82_1728_MONOMER or MetaCyc_GH82_5473_MONOMER

25. ATP:dUDP phosphotransferase (MNXR55763_i), EC 2.7.4.6
   H(+) + ATP + dUDP ⇌ dUTP(3-) + ADP  (intracellular)
   Genes: Cwoe_2656 or MetaCyc_GH82_2671_MONOMER

26. 2'-Deoxycytidine diphosphate:oxidized-thioredoxin 2'-oxidoreductase (MNXR55890_i), EC 1.17.4.1
   thioredoxin + CDP ⇌ thioredoxin disulfide + H2O + dCDP  (intracellular)
   Genes: Cwoe_1715 or Cwoe_1716 or Cwoe_5222 or Cwoe_5426 or MetaCyc_GH82_5262_MONOMER

27. ATP:dCDP phosphotransferase (MNXR55764_i), EC 2.7.4.6
   H(+) + ATP + dCDP ⇌ dCTP(3-) + ADP  (intracellular)
   Genes: Cwoe_2656 or MetaCyc_GH82_2671_MONOMER

28. Deoxycytidine triphosphate:DNA deoxynucleotidyltransferase (DNA-directed) (MNXR14584_i), EC 2.7.7.7
   diphosphate(3-) + DNA ⇌ dCTP(3-) + DNA  (intracellular)
   Genes: Cwoe_0002 or Cwoe_1180 or Cwoe_2834 or Cwoe_2867 or Cwoe_3606 or Cwoe_5293 or Cwoe_5416

29. deoxythymidine triphosphate:DNA deoxynucleotidyltransferase (DNA-directed) (MNXR14585_i), EC 2.7.7.7
   diphosphate(3-) + DNA ⇌ dTTP(3-) + DNA  (intracellular)
   Genes: Cwoe_0002 or Cwoe_1180 or Cwoe_2834 or Cwoe_2867 or Cwoe_3606 or Cwoe_5293 or Cwoe_5416

30. ATP:dTDP phosphotransferase (MNXR55761_i), EC 2.7.4.6
   H(+) + dTDP + ATP ⇌ dTTP(3-) + ADP  (intracellular)
   Genes: Cwoe_2656 or MetaCyc_GH82_2671_MONOMER

31. ATP:dCMP phosphotransferase (MNXR55188_i), EC 2.7.4.14, 2.7.4.25, 2.7.4.-
   dCDP + ADP ⇌ dCMP(2-) + ATP  (intracellular)
   Genes: Cwoe_3735 or MetaCyc_GH82_3762_MONOMER

32. 2'-Deoxycytidine 5'-monophosphate phosphohydrolase (MNXR3876_i), EC 3.1.3.-, 3.1.3.5
   H2O + dCMP(2-) ⇌ 2'-deoxycytidine + phosphate  (intracellular)
   Genes: Cwoe_1369

33. dCDP nucleotidohydrolase (MNXR55753_i), EC 3.6.1.12, 3.6.1.15, 3.6.1.19, 3.6.1.6, 3.6.1.9
   H2O + dCDP ⇌ H(+) + dCMP(2-) + phosphate  (intracellular)
   Genes: Cwoe_3735

34. 5-Methylcytosine aminohydrolase (MNXR9867_i), EC 3.5.4.1
   H(+) + H2O + 5-methylcytosine ⇌ NH4(+) + thymine  (intracellular)
   Genes: Cwoe_5700 or Cwoe_5704

35. Cytidine aminohydrolase (MNXR1374_i), EC 3.5.4.5
   H(+) + H2O + cytidine ⇌ NH4(+) + uridine  (intracellular)

36. Uridine 5'-monophosphate phosphohydrolase (MNXR3875_i), EC 3.1.3.1, 3.1.3.2, 3.1.3.25, 3.1.3.31, 3.1.3.5, 3.1.4.16
   H2O + UMP(2-) ⇌ uridine + phosphate  (intracellular)
   Genes: Cwoe_1369

37. GTP:uridine 5'-phosphotransferase (MNXR56043_i), EC 2.7.1.48
   H(+) + uridine + GTP ⇌ H(+) + GDP(2-) + UMP(2-)  (intracellular)

38. GTP:cytidine 5'-phosphotransferase (MNXR55181_i), EC 2.7.1.-, 2.7.1.48
   H(+) + cytidine + GTP ⇌ H(+) + GDP(2-) + CMP  (intracellular)

39. Uridine triphosphate pyrophosphohydrolase (MNXR3903_i), EC 3.1.3.31, 3.1.4.1, 3.6.1.19, 3.6.1.23, 3.6.1.8, 3.6.1.9
   H(+) + diphosphate(3-) + UMP(2-) ⇌ UTP (3-) + H2O  (intracellular)
   Genes: Cwoe_1867 or Cwoe_5239

40. UTP:RNA uridylyltransferase (MNXR59158_i), EC 2.7.7.48, 2.7.7.52, 2.7.7.6
   diphosphate(3-) + A 3'-phosphopolynucleotide ⇌ UTP (3-) + A 3'-phosphopolynucleotide  (intracellular)
   Genes: Cwoe_1327 or Cwoe_1328 or Cwoe_1366 or Cwoe_3210

41. polyribonucleotide:phosphate uridylyltransferase (MNXR59153_i), EC 2.7.7.8
   UDP + A 3'-phosphopolynucleotide ⇌ A 3'-phosphopolynucleotide + phosphate  (intracellular)
   Genes: Cwoe_3232

42. CTP:RNA cytidylyltransferase (DNA-directed) (MNXR59157_i), EC 2.7.7.48, 2.7.7.6
   A 3'-phosphopolynucleotide + CTP(3-) ⇌ diphosphate(3-) + A 3'-phosphopolynucleotide  (intracellular)
   Genes: Cwoe_1327 or Cwoe_1328 or Cwoe_1366 or Cwoe_3210

43. polyribonucleotide:phosphate cytidylyltransferase (MNXR59155_i), EC 2.7.7.8
   CDP + A 3'-phosphopolynucleotide ⇌ A 3'-phosphopolynucleotide + phosphate  (intracellular)
   Genes: Cwoe_3232

44. ATP:UDP phosphotransferase (MNXR55759_i), EC 2.7.4.6
   H(+) + UDP + ATP ⇌ UTP (3-) + ADP  (intracellular)
   Genes: Cwoe_2656

45. UTP:L-glutamine amido-ligase (ADP-forming) (MNXR32700_i), EC 6.3.4.2
   2 H(+) + CTP(3-) + ADP + L-glutamate + phosphate ⇌ UTP (3-) + H2O + ATP + L-glutamine zwitterion  (intracellular)
   Genes: Cwoe_3086 or MetaCyc_GH82_3104_MONOMER

46. hydrogen-carbonate:L-glutamine amido-ligase (ADP-forming, carbamate-phosphorylating) (MNXR33037_i), EC 6.3.5.5
   H2O + 2 ATP + L-glutamine zwitterion + bicarbonate ⇌ 2 H(+) + carbamoyl phosphate(2-) + 2 ADP + L-glutamate + phosphate  (intracellular)
   Genes: Cwoe_0098 or Cwoe_3203 or Cwoe_3204 or MetaCyc_GH82_234_MONOMER or MetaCyc_GH82_3225_MONOMER or MetaCyc_GH82_5585_MONOMER or MetaCyc_GH82_3224_MONOMER

47. carbamoyl-phosphate:L-aspartate carbamoyltransferase (MNXR856_i), EC 2.1.3.2
   H(+) + N-carbamoyl-L-aspartate(2-) + phosphate ⇌ carbamoyl phosphate(2-) + L-aspartate(1-)  (intracellular)
   Genes: Cwoe_3200 or MetaCyc_GH82_3221_MONOMER

48. UTP phosphohydrolase (MNXR55756_i), EC 3.1.3.31, 3.1.3.8, 3.6.1.15, 3.6.1.28, 3.6.1.3, 3.6.1.39, 3.6.1.5, 3.6.1.6, 3.6.1.9, 3.6.3.44, 3.6.4.1, 3.6.4.12, 3.6.4.13, 3.6.4.2, 3.6.4.8, 3.6.4.9
   H(+) + H(+) + UDP + phosphate ⇌ UTP (3-) + H2O  (intracellular)

49. ATP:uridine 5'-phosphotransferase (MNXR5306_i), EC 2.7.1.48
   H(+) + ADP + UMP(2-) ⇌ uridine + ATP  (intracellular)

50. UDP phosphohydrolase (MNXR55754_i), EC 3.1.3.31, 3.6.1.15, 3.6.1.22, 3.6.1.42, 3.6.1.5, 3.6.1.6, 3.6.1.9, 3.6.4.9
   UDP + H2O ⇌ H(+) + UMP(2-) + phosphate  (intracellular)

51. 5,10-Methylenetetrahydrofolate:dUMP C-methyltransferase (MNXR5095_i), EC 2.1.1.45
   (6R)-5,10-methylenetetrahydrofolate + dUMP ⇌ dTMP + dihydrofolate(2-)  (intracellular)

52. (S)-dihydroorotate:fumarate oxidoreductase (MNXR9364_i), EC 1.3.98.1
   orotate + succinate(2-) ⇌ (S)-dihydroorotate + fumarate(2-)  (intracellular)
   Genes: Cwoe_3206 or MetaCyc_GH82_3227_MONOMER

53. (S)-dihydroorotate amidohydrolase (MNXR1576_i), EC 3.5.2.3
   H2O + (S)-dihydroorotate ⇌ H(+) + N-carbamoyl-L-aspartate(2-)  (intracellular)
   Genes: Cwoe_0177 or Cwoe_1058 or Cwoe_3201 or Cwoe_4100 or MetaCyc_GH82_3222_MONOMER

54. (S)-dihydroorotate:quinone oxidoreductase (MNXR59294_i), EC 1.3.5.2
   orotate + a quinol ⇌ a quinone + (S)-dihydroorotate  (intracellular)
   Genes: Cwoe_3206

55. (S)-dihydroorotate:NAD+ oxidoreductase (MNXR5700_i), EC 1.3.1.14, 1.3.3.2, 1.3.99.11
   H(+) + NADH(2-) + orotate ⇌ (S)-dihydroorotate + NAD(+)  (intracellular)
   Genes: Cwoe_3206 or MetaCyc_GH82_3227_MONOMER

56. Cytidine-5'-monophosphate phosphohydrolase (MNXR3877_i), EC 3.1.3.1, 3.1.3.2, 3.1.3.5
   H2O + CMP ⇌ cytidine + phosphate  (intracellular)
   Genes: Cwoe_1369

57. ATP:cytidine 5'-phosphotransferase (MNXR1376_i), EC 2.7.1.-, 2.7.1.48, 2.7.1.76
   H(+) + CMP + ADP ⇌ ATP + cytidine  (intracellular)

58. ATP:CDP phosphotransferase (MNXR55760_i), EC 2.7.4.3, 2.7.4.6
   H(+) + CDP + ATP ⇌ CTP(3-) + ADP  (intracellular)
   Genes: Cwoe_2656 or MetaCyc_GH82_2671_MONOMER

59. CTP phosphohydrolase (MNXR55788_i), EC 3.1.3.2, 3.1.3.8, 3.1.4.16, 3.1.4.37, 3.6.1.15, 3.6.1.28, 3.6.1.3, 3.6.1.5, 3.6.1.6, 3.6.1.9, 3.6.3.44, 3.6.4.1, 3.6.4.12, 3.6.4.13, 3.6.4.2, 3.6.4.8, 3.6.4.9
   H2O + CTP(3-) ⇌ H(+) + CDP + phosphate  (intracellular)

60. ATP:CMP phosphotransferase (MNXR55182_i), EC 2.7.4.14, 2.7.4.25, 2.7.4.3
   CDP + ADP ⇌ ATP + CMP  (intracellular)
   Genes: Cwoe_3735 or MetaCyc_GH82_3762_MONOMER

61. CDP phosphohydrolase (MNXR59079_i), EC 3.1.3.2, 3.1.3.31, 3.1.4.16, 3.1.4.37, 3.6.1.15, 3.6.1.5, 3.6.1.6, 3.6.1.9, 3.6.4.9
   H2O + CDP ⇌ H(+) + CMP + phosphate  (intracellular)